AGORA2 Enterococcus faecalis HH22: Fatty acid synthesis
Organism: Enterococcus faecalis HH22
109 reactions and 6 genes.

1. 2-methylpropionyl-ACPmalonyl-[acyl-carrier-protein] C-acyltransferase (decarboxylating), EC 2.3.1.41
   2-methylpropionyl-ACP,isobutyryl-ACP + proton + Malonyl-[acyl-carrier protein] => 4-methyl-3-oxo-pentanoyl-ACP + acyl carrier protein + Carbon dioxide  (cytosol)
   Genes: UKU_RS19030 and (UKU_RS07665 or UKU_RS19005)

2. 4-methyl-3-oxo-pentanoyl-ACPNADP+ oxidoreductase, EC 1.1.1.100
   4-methyl-3-oxo-pentanoyl-ACP + proton + Nicotinamide adenine dinucleotide phosphate - reduced <=> 4-methyl-3-hydroxy-pentanoyl-ACP + Nicotinamide adenine dinucleotide phosphate  (cytosol)
   Genes: UKU_RS19010

3. 3-methylbutanoyl-ACPmalonyl-[acyl-carrier-protein] C-acyltransferase (decarboxylating), EC 2.3.1.41
   3-methylbutanoyl-ACP,isovaleryl-ACP + proton + Malonyl-[acyl-carrier protein] => 5-methyl-3-oxo-hexanoyl-ACP + acyl carrier protein + Carbon dioxide  (cytosol)
   Genes: (UKU_RS19005 or UKU_RS07665) and UKU_RS19030

4. 5-methyl-3-oxo-hexanoyl-ACPNADP+ oxidoreductase, EC 1.1.1.100
   5-methyl-3-oxo-hexanoyl-ACP + proton + Nicotinamide adenine dinucleotide phosphate - reduced <=> 5-methyl-3-hydroxy-hexanoyl-ACP + Nicotinamide adenine dinucleotide phosphate  (cytosol)
   Genes: UKU_RS19010

5. 5-methyl-3-hydroxy-hexanoyl-ACP hydro-lyase, EC 4.2.1.59
   5-methyl-3-hydroxy-hexanoyl-ACP => 5-methyl-trans-hex-2-enoyl-ACP + Water  (cytosol)

6. 5-methyl-trans-hex-2-enoyl-ACPNAD+ oxidoreductase (A-specific), EC 1.3.1.9
   5-methyl-trans-hex-2-enoyl-ACP + proton + Nicotinamide adenine dinucleotide - reduced => 5-methyl-hexanoyl-ACP + Nicotinamide adenine dinucleotide  (cytosol)
   Genes: UKU_RS07660

7. 5-methyl-hexanoyl-ACPmalonyl-[acyl-carrier-protein] C-acyltransferase (decarboxylating), EC 2.3.1.41
   5-methyl-hexanoyl-ACP + proton + Malonyl-[acyl-carrier protein] => 7-methyl-3-oxo-octanoyl-ACP + acyl carrier protein + Carbon dioxide  (cytosol)
   Genes: UKU_RS19030 and (UKU_RS19005 or UKU_RS07665)

8. 7-methyl-3-oxo-octanoyl-ACPNADP+ oxidoreductase, EC 1.1.1.100
   7-methyl-3-oxo-octanoyl-ACP + proton + Nicotinamide adenine dinucleotide phosphate - reduced <=> 7-methyl-3-hydroxy-octanoyl-ACP + Nicotinamide adenine dinucleotide phosphate  (cytosol)
   Genes: UKU_RS19010

9. 7-methyl-3-hydroxy-octanoyl-ACP hydro-lyase, EC 4.2.1.59
   7-methyl-3-hydroxy-octanoyl-ACP => 7-methyl-trans-oct-2-enoyl-ACP + Water  (cytosol)

10. 7-methyl-trans-oct-2-enoyl-ACPNAD+ oxidoreductase (A-specific), EC 1.3.1.9
   7-methyl-trans-oct-2-enoyl-ACP + proton + Nicotinamide adenine dinucleotide - reduced => 7-methyl-octanoyl-ACP + Nicotinamide adenine dinucleotide  (cytosol)
   Genes: UKU_RS07660

11. 7-methyl-octanoyl-ACPmalonyl-[acyl-carrier-protein] C-acyltransferase (decarboxylating), EC 2.3.1.41
   7-methyl-octanoyl-ACP + proton + Malonyl-[acyl-carrier protein] => 9-methyl-3-oxo-decanoyl-ACP + acyl carrier protein + Carbon dioxide  (cytosol)
   Genes: UKU_RS19030 and (UKU_RS07665 or UKU_RS19005)

12. 9-methyl-3-oxo-decanoyl-ACPNADP+ oxidoreductase, EC 1.1.1.100
   9-methyl-3-oxo-decanoyl-ACP + proton + Nicotinamide adenine dinucleotide phosphate - reduced <=> 9-methyl-3-hydroxy-decanoyl-ACP + Nicotinamide adenine dinucleotide phosphate  (cytosol)
   Genes: UKU_RS19010

13. 9-methyl-3-hydroxy-decanoyl-ACP hydro-lyase, EC 4.2.1.59
   9-methyl-3-hydroxy-decanoyl-ACP => 9-methyl-trans-dec-2-enoyl-ACP + Water  (cytosol)

14. 9-methyl-trans-dec-2-enoyl-ACPNAD+ oxidoreductase (A-specific), EC 1.3.1.9
   9-methyl-trans-dec-2-enoyl-ACP + proton + Nicotinamide adenine dinucleotide - reduced => 9-methyl-decanoyl-ACP + Nicotinamide adenine dinucleotide  (cytosol)
   Genes: UKU_RS07660

15. 9-methyl-decanoyl-ACPmalonyl-[acyl-carrier-protein] C-acyltransferase (decarboxylating), EC 2.3.1.41
   9-methyl-decanoyl-ACP + proton + Malonyl-[acyl-carrier protein] => 11-methyl-3-oxo-dodecanoyl-ACP + acyl carrier protein + Carbon dioxide  (cytosol)
   Genes: (UKU_RS07665 or UKU_RS19005) and UKU_RS19030

16. 11-methyl-3-oxo-dodecanoyl-ACPNADP+ oxidoreductase, EC 1.1.1.100
   11-methyl-3-oxo-dodecanoyl-ACP + proton + Nicotinamide adenine dinucleotide phosphate - reduced <=> 11-methyl-3-hydroxy-dodecanoyl-ACP + Nicotinamide adenine dinucleotide phosphate  (cytosol)
   Genes: UKU_RS19010

17. 11-methyl-3-hydroxy-dodecanoyl-ACP hydro-lyase, EC 4.2.1.59
   11-methyl-3-hydroxy-dodecanoyl-ACP => 11-methyl-trans-dodec-2-enoyl-ACP + Water  (cytosol)

18. 11-methyl-trans-dodec-2-enoyl-ACPNAD+ oxidoreductase (A-specific), EC 1.3.1.9
   11-methyl-trans-dodec-2-enoyl-ACP + proton + Nicotinamide adenine dinucleotide - reduced => 11-methyl-dodecanoyl-ACP + Nicotinamide adenine dinucleotide  (cytosol)
   Genes: UKU_RS07660

19. 11-methyl-dodecanoyl-ACPmalonyl-[acyl-carrier-protein] C-acyltransferase (decarboxylating), EC 2.3.1.41
   11-methyl-dodecanoyl-ACP + proton + Malonyl-[acyl-carrier protein] => 13-methyl-3-oxo-tetra-decanoyl-ACP + acyl carrier protein + Carbon dioxide  (cytosol)
   Genes: (UKU_RS07665 or UKU_RS19005) and UKU_RS19030

20. 13-methyl-3-oxo-tetra-decanoyl-ACPNADP+ oxidoreductase, EC 1.1.1.100
   13-methyl-3-oxo-tetra-decanoyl-ACP + proton + Nicotinamide adenine dinucleotide phosphate - reduced <=> 13-methyl-3-hydroxy-tetra-decanoyl-ACP + Nicotinamide adenine dinucleotide phosphate  (cytosol)
   Genes: UKU_RS19010

21. 13-methyl-3-hydroxy-tetra-decanoyl-ACP hydro-lyase, EC 4.2.1.59
   13-methyl-3-hydroxy-tetra-decanoyl-ACP => 13-methyl-trans-tetra-dec-2-enoyl-ACP + Water  (cytosol)

22. 13-methyl-trans-tetra-dec-2-enoyl-ACPNAD+ oxidoreductase (A-specific), EC 1.3.1.9
   13-methyl-trans-tetra-dec-2-enoyl-ACP + proton + Nicotinamide adenine dinucleotide - reduced => 13-methyl-tetra-decanoyl-ACP + Nicotinamide adenine dinucleotide  (cytosol)
   Genes: UKU_RS07660

23. 13-methyl-tetra-decanoyl-ACPmalonyl-[acyl-carrier-protein] C-acyltransferase (decarboxylating), EC 2.3.1.41
   13-methyl-tetra-decanoyl-ACP + proton + Malonyl-[acyl-carrier protein] => 15-methyl-3-oxo-hexa-decanoyl-ACP + acyl carrier protein + Carbon dioxide  (cytosol)
   Genes: (UKU_RS19005 or UKU_RS07665) and UKU_RS19030

24. 15-methyl-3-oxo-hexa-decanoyl-ACPNADP+ oxidoreductase, EC 1.1.1.100
   15-methyl-3-oxo-hexa-decanoyl-ACP + proton + Nicotinamide adenine dinucleotide phosphate - reduced <=> 15-methyl-3-hydroxy-hexa-decanoyl-ACP + Nicotinamide adenine dinucleotide phosphate  (cytosol)
   Genes: UKU_RS19010

25. 15-methyl-3-hydroxy-hexa-decanoyl-ACP hydro-lyase, EC 4.2.1.59
   15-methyl-3-hydroxy-hexa-decanoyl-ACP => 15-methyl-trans-hexa-dec-2-enoyl-ACP + Water  (cytosol)

26. 15-methyl-trans-hexa-dec-2-enoyl-ACPNAD+ oxidoreductase (A-specific), EC 1.3.1.9
   15-methyl-trans-hexa-dec-2-enoyl-ACP + proton + Nicotinamide adenine dinucleotide - reduced => 15-methyl-hexa-decanoyl-ACP + Nicotinamide adenine dinucleotide  (cytosol)
   Genes: UKU_RS07660

27. 4-methyl-3-oxo-hexanoyl-ACPmalonyl-[acyl-carrier-protein] C-acyltransferase (decarboxylating), EC 2.3.1.41
   2-methylbutanoyl-ACP,2-methylbutyryl-ACP + proton + Malonyl-[acyl-carrier protein] => 4-methyl-3-oxo-hexanoyl-ACP + acyl carrier protein + Carbon dioxide  (cytosol)
   Genes: UKU_RS19030 and (UKU_RS07665 or UKU_RS19005)

28. 4-methyl-3-oxo-hexanoyl-ACPNADP+ oxidoreductase, EC 1.1.1.100
   4-methyl-3-oxo-hexanoyl-ACP + proton + Nicotinamide adenine dinucleotide phosphate - reduced <=> 4-methyl-3-hydroxy-hexanoyl-ACP + Nicotinamide adenine dinucleotide phosphate  (cytosol)
   Genes: UKU_RS19010

29. 4-methyl-3-hydroxy-hexanoyl-ACP hydro-lyase, EC 4.2.1.59
   4-methyl-3-hydroxy-hexanoyl-ACP => 4-methyl-trans-hex-2-enoyl-ACP + Water  (cytosol)

30. 4-methyl-trans-hex-2-enoyl-ACPNAD+ oxidoreductase (A-specific), EC 1.3.1.9
   4-methyl-trans-hex-2-enoyl-ACP + proton + Nicotinamide adenine dinucleotide - reduced => 4-methyl-hexanoyl-ACP + Nicotinamide adenine dinucleotide  (cytosol)
   Genes: UKU_RS07660

31. 4-methyl-hexanoyl-ACPmalonyl-[acyl-carrier-protein] C-acyltransferase (decarboxylating), EC 2.3.1.41
   4-methyl-hexanoyl-ACP + proton + Malonyl-[acyl-carrier protein] => 6-methyl-3-oxo-octanoyl-ACP + acyl carrier protein + Carbon dioxide  (cytosol)
   Genes: UKU_RS19030 and (UKU_RS07665 or UKU_RS19005)

32. 6-methyl-3-oxo-octanoyl-ACPNADP+ oxidoreductase, EC 1.1.1.100
   6-methyl-3-oxo-octanoyl-ACP + proton + Nicotinamide adenine dinucleotide phosphate - reduced <=> 6-methyl-3-hydroxy-octanoyl-ACP + Nicotinamide adenine dinucleotide phosphate  (cytosol)
   Genes: UKU_RS19010

33. 6-methyl-3-hydroxy-octanoyl-ACP hydro-lyase, EC 4.2.1.59
   6-methyl-3-hydroxy-octanoyl-ACP => 6-methyl-trans-oct-2-enoyl-ACP + Water  (cytosol)

34. 6-methyl-trans-oct-2-enoyl-ACPNAD+ oxidoreductase (A-specific), EC 1.3.1.9
   6-methyl-trans-oct-2-enoyl-ACP + proton + Nicotinamide adenine dinucleotide - reduced => 6-methyl-octanoyl-ACP + Nicotinamide adenine dinucleotide  (cytosol)
   Genes: UKU_RS07660

35. 6-methyl-octanoyl-ACPmalonyl-[acyl-carrier-protein] C-acyltransferase (decarboxylating), EC 2.3.1.41
   6-methyl-octanoyl-ACP + proton + Malonyl-[acyl-carrier protein] => 8-methyl-3-oxo-decanoyl-ACP + acyl carrier protein + Carbon dioxide  (cytosol)
   Genes: UKU_RS19030 and (UKU_RS19005 or UKU_RS07665)

36. 8-methyl-3-oxo-decanoyl-ACPNADP+ oxidoreductase, EC 1.1.1.100
   8-methyl-3-oxo-decanoyl-ACP + proton + Nicotinamide adenine dinucleotide phosphate - reduced <=> 8-methyl-3-hydroxy-decanoyl-ACP + Nicotinamide adenine dinucleotide phosphate  (cytosol)
   Genes: UKU_RS19010

37. 8-methyl-3-hydroxy-decanoyl-ACP hydro-lyase, EC 4.2.1.59
   8-methyl-3-hydroxy-decanoyl-ACP => 8-methyl-trans-dec-2-enoyl-ACP + Water  (cytosol)

38. 8-methyl-trans-dec-2-enoyl-ACPNAD+ oxidoreductase (A-specific), EC 1.3.1.9
   8-methyl-trans-dec-2-enoyl-ACP + proton + Nicotinamide adenine dinucleotide - reduced => 8-methyl-decanoyl-ACP + Nicotinamide adenine dinucleotide  (cytosol)
   Genes: UKU_RS07660

39. 8-methyl-decanoyl-ACPmalonyl-[acyl-carrier-protein] C-acyltransferase (decarboxylating), EC 2.3.1.41
   8-methyl-decanoyl-ACP + proton + Malonyl-[acyl-carrier protein] => 10-methyl-3-oxo-dodecanoyl-ACP + acyl carrier protein + Carbon dioxide  (cytosol)
   Genes: UKU_RS19030 and (UKU_RS19005 or UKU_RS07665)

40. 10-methyl-3-oxo-dodecanoyl-ACPNADP+ oxidoreductase, EC 1.1.1.100
   10-methyl-3-oxo-dodecanoyl-ACP + proton + Nicotinamide adenine dinucleotide phosphate - reduced <=> 10-methyl-3-hydroxy-dodecanoyl-ACP + Nicotinamide adenine dinucleotide phosphate  (cytosol)
   Genes: UKU_RS19010

41. 10-methyl-3-hydroxy-dodecanoyl-ACP hydro-lyase, EC 4.2.1.59
   10-methyl-3-hydroxy-dodecanoyl-ACP => 10-methyl-trans-dodec-2-enoyl-ACP + Water  (cytosol)

42. 10-methyl-trans-dodec-2-enoyl-ACPNAD+ oxidoreductase (A-specific), EC 1.3.1.9
   10-methyl-trans-dodec-2-enoyl-ACP + proton + Nicotinamide adenine dinucleotide - reduced => 10-methyl-dodecanoyl-ACP + Nicotinamide adenine dinucleotide  (cytosol)
   Genes: UKU_RS07660

43. 10-methyl-dodecanoyl-ACPmalonyl-[acyl-carrier-protein] C-acyltransferase (decarboxylating), EC 2.3.1.41
   10-methyl-dodecanoyl-ACP + proton + Malonyl-[acyl-carrier protein] => 12-methyl-3-oxo-tetra-decanoyl-ACP + acyl carrier protein + Carbon dioxide  (cytosol)
   Genes: (UKU_RS19005 or UKU_RS07665) and UKU_RS19030

44. 12-methyl-3-oxo-tetra-decanoyl-ACPNADP+ oxidoreductase, EC 1.1.1.100
   12-methyl-3-oxo-tetra-decanoyl-ACP + proton + Nicotinamide adenine dinucleotide phosphate - reduced <=> 12-methyl-3-hydroxy-tetra-decanoyl-ACP + Nicotinamide adenine dinucleotide phosphate  (cytosol)
   Genes: UKU_RS19010

45. 12-methyl-3-hydroxy-tetra-decanoyl-ACP hydro-lyase, EC 4.2.1.59
   12-methyl-3-hydroxy-tetra-decanoyl-ACP => 12-methyl-trans-tetra-dec-2-enoyl-ACP + Water  (cytosol)

46. 12-methyl-trans-tetra-dec-2-enoyl-ACPNAD+ oxidoreductase (A-specific), EC 1.3.1.9
   12-methyl-trans-tetra-dec-2-enoyl-ACP + proton + Nicotinamide adenine dinucleotide - reduced => 12-methyl-tetra-decanoyl-ACP + Nicotinamide adenine dinucleotide  (cytosol)
   Genes: UKU_RS07660

47. 12-methyl-tetra-decanoyl-ACPmalonyl-[acyl-carrier-protein] C-acyltransferase (decarboxylating), EC 2.3.1.41
   12-methyl-tetra-decanoyl-ACP + proton + Malonyl-[acyl-carrier protein] => 14-methyl-3-oxo-hexa-decanoyl-ACP + acyl carrier protein + Carbon dioxide  (cytosol)
   Genes: (UKU_RS07665 or UKU_RS19005) and UKU_RS19030

48. 14-methyl-3-oxo-hexa-decanoyl-ACPNADP+ oxidoreductase, EC 1.1.1.100
   14-methyl-3-oxo-hexa-decanoyl-ACP + proton + Nicotinamide adenine dinucleotide phosphate - reduced <=> 14-methyl-3-hydroxy-hexa-decanoyl-ACP + Nicotinamide adenine dinucleotide phosphate  (cytosol)
   Genes: UKU_RS19010

49. 14-methyl-3-hydroxy-hexa-decanoyl-ACP hydro-lyase, EC 4.2.1.59
   14-methyl-3-hydroxy-hexa-decanoyl-ACP => 14-methyl-trans-hexa-dec-2-enoyl-ACP + Water  (cytosol)

50. 14-methyl-trans-hexa-dec-2-enoyl-ACPNAD+ oxidoreductase (A-specific), EC 1.3.1.9
   14-methyl-trans-hexa-dec-2-enoyl-ACP + proton + Nicotinamide adenine dinucleotide - reduced => 14-methyl-hexa-decanoyl-ACP + Nicotinamide adenine dinucleotide  (cytosol)
   Genes: UKU_RS07660

51. 10-methyl-trans-undec-2-enoyl-ACPNAD+ oxidoreductase (A-specific), EC 1.3.1.9
   10-methyl-trans-undec-2-enoyl-ACP + proton + Nicotinamide adenine dinucleotide - reduced => 10-methyl-undecanoyl-ACP + Nicotinamide adenine dinucleotide  (cytosol)
   Genes: UKU_RS07660

52. 10-methyl-undecanoyl-ACPmalonyl-[acyl-carrier-protein] C-acyltransferase (decarboxylating), EC 2.3.1.41
   10-methyl-undecanoyl-ACP + proton + Malonyl-[acyl-carrier protein] => 12-methyl-3-oxo-tridecanoyl-ACP + acyl carrier protein + Carbon dioxide  (cytosol)
   Genes: UKU_RS19030 and (UKU_RS07665 or UKU_RS19005)

53. 12-methyl-3-oxo-tridecanoyl-ACPNADP+ oxidoreductase, EC 1.1.1.100
   12-methyl-3-oxo-tridecanoyl-ACP + proton + Nicotinamide adenine dinucleotide phosphate - reduced <=> 12-methyl-3-hydroxy-tridecanoyl-ACP + Nicotinamide adenine dinucleotide phosphate  (cytosol)
   Genes: UKU_RS19010

54. 12-methyl-trans-tridec-2-enoyl-ACPNAD+ oxidoreductase (A-specific), EC 1.3.1.9
   12-methyl-trans-tridec-2-enoyl-ACP + proton + Nicotinamide adenine dinucleotide - reduced => 12-methyl-tridecanoyl-ACP + Nicotinamide adenine dinucleotide  (cytosol)
   Genes: UKU_RS07660

55. 12-methyl-tridecanoyl-ACPmalonyl-[acyl-carrier-protein] C-acyltransferase (decarboxylating), EC 2.3.1.41
   12-methyl-tridecanoyl-ACP + proton + Malonyl-[acyl-carrier protein] => 14-methyl-3-oxo-pentadecanoyl-ACP + acyl carrier protein + Carbon dioxide  (cytosol)
   Genes: (UKU_RS07665 or UKU_RS19005) and UKU_RS19030

56. 14-methyl-3-oxo-pentadecanoyl-ACPNADP+ oxidoreductase, EC 1.1.1.100
   14-methyl-3-oxo-pentadecanoyl-ACP + proton + Nicotinamide adenine dinucleotide phosphate - reduced <=> 14-methyl-3-hydroxy-pentadecanoyl-ACP + Nicotinamide adenine dinucleotide phosphate  (cytosol)
   Genes: UKU_RS19010

57. 14-methyl-trans-pentadec-2-enoyl-ACPNAD+ oxidoreductase (A-specific), EC 1.3.1.9
   14-methyl-trans-pentadec-2-enoyl-ACP + proton + Nicotinamide adenine dinucleotide - reduced => 14-methyl-pentadecanoyl-ACP + Nicotinamide adenine dinucleotide  (cytosol)
   Genes: UKU_RS07660

58. 4-methyl-trans-pent-2-enoyl-ACPNAD+ oxidoreductase (A-specific), EC 1.3.1.9
   4-methyl-trans-pent-2-enoyl-ACP + proton + Nicotinamide adenine dinucleotide - reduced => 4-methyl-pentanoyl-ACP + Nicotinamide adenine dinucleotide  (cytosol)
   Genes: UKU_RS07660

59. 4-methyl-pentanoyl-ACPmalonyl-[acyl-carrier-protein] C-acyltransferase (decarboxylating), EC 2.3.1.41
   4-methyl-pentanoyl-ACP + proton + Malonyl-[acyl-carrier protein] => 6-methyl-3-oxo-heptanoyl-ACP + acyl carrier protein + Carbon dioxide  (cytosol)
   Genes: (UKU_RS19005 or UKU_RS07665) and UKU_RS19030

60. 6-methyl-3-oxo-heptanoyl-ACPNADP+ oxidoreductase, EC 1.1.1.100
   6-methyl-3-oxo-heptanoyl-ACP + proton + Nicotinamide adenine dinucleotide phosphate - reduced <=> 6-methyl-3-hydroxy-heptanoyl-ACP + Nicotinamide adenine dinucleotide phosphate  (cytosol)
   Genes: UKU_RS19010

61. 6-methyl-trans-hept-2-enoyl-ACPNAD+ oxidoreductase (A-specific), EC 1.3.1.9
   6-methyl-trans-hept-2-enoyl-ACP + proton + Nicotinamide adenine dinucleotide - reduced => 6-methyl-heptanoyl-ACP + Nicotinamide adenine dinucleotide  (cytosol)
   Genes: UKU_RS07660

62. 6-methyl-heptanoyl-ACPmalonyl-[acyl-carrier-protein] C-acyltransferase (decarboxylating), EC 2.3.1.41
   6-methyl-heptanoyl-ACP + proton + Malonyl-[acyl-carrier protein] => 8-methyl-3-oxo-nonanoyl-ACP + acyl carrier protein + Carbon dioxide  (cytosol)
   Genes: (UKU_RS19005 or UKU_RS07665) and UKU_RS19030

63. 8-methyl-3-oxo-nonanoyl-ACPNADP+ oxidoreductase, EC 1.1.1.100
   8-methyl-3-oxo-nonanoyl-ACP + proton + Nicotinamide adenine dinucleotide phosphate - reduced <=> 8-methyl-3-hydroxy-nonanoyl-ACP + Nicotinamide adenine dinucleotide phosphate  (cytosol)
   Genes: UKU_RS19010

64. 8-methyl-trans-non-2-enoyl-ACPNAD+ oxidoreductase (A-specific), EC 1.3.1.9
   8-methyl-trans-non-2-enoyl-ACP + proton + Nicotinamide adenine dinucleotide - reduced => 8-methyl-nonanoyl-ACP + Nicotinamide adenine dinucleotide  (cytosol)
   Genes: UKU_RS07660

65. 8-methyl-nonanoyl-ACPmalonyl-[acyl-carrier-protein] C-acyltransferase (decarboxylating), EC 2.3.1.41
   8-methyl-nonanoyl-ACP + proton + Malonyl-[acyl-carrier protein] => 10-methyl-3-oxo-undecanoyl-ACP + acyl carrier protein + Carbon dioxide  (cytosol)
   Genes: (UKU_RS19005 or UKU_RS07665) and UKU_RS19030

66. 10-methyl-3-oxo-undecanoyl-ACPNADP+ oxidoreductase, EC 1.1.1.100
   10-methyl-3-oxo-undecanoyl-ACP + proton + Nicotinamide adenine dinucleotide phosphate - reduced <=> 10-methyl-3-hydroxy-undecanoyl-ACP + Nicotinamide adenine dinucleotide phosphate  (cytosol)
   Genes: UKU_RS19010

67. Fatty-Acid- Coenzyme A Ligase (Tetradecanoate), EC 6.2.1.3
   ATP + Coenzyme A + tetradecanoate (n-C14:0) => AMP + Diphosphate + Tetradecanoyl-CoA (n-C14:0CoA)  (cytosol)
   Genes: UKU_RS08200

68. C160 Fatty Acid Activation, EC 6.2.1.3
   ATP + Coenzyme A + Hexadecanoate (n-C16:0) => AMP + Palmitoyl-CoA (n-C16:0CoA) + Diphosphate  (cytosol)
   Genes: UKU_RS08200

69. Fatty-Acid- Coenzyme A Ligase (Hexadecenoate)
   ATP + Coenzyme A + Hexadecenoate (n-C16:1) <=> AMP + Hexadecenoyl-CoA (n-C16:1CoA) + Diphosphate  (cytosol)
   Genes: UKU_RS08200

70. C180 Fatty Acid Activation, EC 6.2.1.3
   ATP + Coenzyme A + octadecanoate (n-C18:0) => AMP + Diphosphate + Stearoyl-CoA (n-C18:0CoA)  (cytosol)
   Genes: UKU_RS08200

71. C181 Fatty Acid Activation, EC 6.2.1.3
   ATP + Coenzyme A + octadecenoate (n-C18:1) => AMP + Octadecenoyl-CoA (n-C18:1CoA) + Diphosphate  (cytosol)
   Genes: UKU_RS08200

72. fatty-acid--CoA ligase (ANTEISO15), EC 6.2.1.3
   ATP + Coenzyme A + Fatty acid (Anteiso-C15:0) <=> fa4coa,Anteiso-C15:0 CoA Anteisopentadecanoyl-CoA + AMP + Diphosphate  (cytosol)
   Genes: UKU_RS08200

73. fatty-acid--CoA ligase (ANTEISO17), EC 6.2.1.3
   ATP + Coenzyme A + Fatty acid (Anteiso-C17:0) <=> fa12coa,Anteiso-C17:0 CoA Anteisoheptadecanoyl-CoA + AMP + Diphosphate  (cytosol)
   Genes: UKU_RS08200

74. fatty-acid--CoA ligase (ISO14), EC 6.2.1.3
   ATP + Coenzyme A + Fatty acid (Iso-C14:0) <=> AMP + fa1coa,Iso-C14:0 CoA Isotetradecanoyl-CoA + Diphosphate  (cytosol)
   Genes: UKU_RS08200

75. fatty-acid--CoA ligase (ISO15), EC 6.2.1.3
   ATP + Coenzyme A + Fatty acid (Iso-C15:0) <=> AMP + fa3coa,Iso-C15:0 CoA Isopentadecanoyl-CoA + Diphosphate  (cytosol)
   Genes: UKU_RS08200

76. fatty-acid--CoA ligase (ISO16), EC 6.2.1.3
   ATP + Coenzyme A + Fatty acid (iso-C16:0) <=> AMP + fa6coa,Iso-C16:0 CoA Isohexadecanoyl-CoA + Diphosphate  (cytosol)
   Genes: UKU_RS08200

77. fatty-acid--CoA ligase (ISO17), EC 6.2.1.3
   ATP + Coenzyme A + Fatty acid (Iso-C17:0) <=> AMP + fa11coa, Iso-C17:0 CoA Isoheptadecanoyl-CoA + Diphosphate  (cytosol)
   Genes: UKU_RS08200

78. beta-ketoacyl-ACP synthase, EC 2.3.1.41
   Acetyl-ACP + proton + Malonyl-[acyl-carrier protein] => acyl carrier protein + Acetoacetyl-ACP + Carbon dioxide  (cytosol)
   Genes: UKU_RS19030 and (UKU_RS19005 or UKU_RS07665)

79. 3-oxoacyl-[acyl-carrier-protein] reductase (n-C4:0), EC 1.1.1.100
   Acetoacetyl-ACP + proton + Nicotinamide adenine dinucleotide phosphate - reduced <=> (3R)-3-Hydroxyacyl-[acyl-carrier protein] + Nicotinamide adenine dinucleotide phosphate  (cytosol)
   Genes: UKU_RS19010

80. 3-hydroxyacyl-[acyl-carrier-protein] dehydratase (n-C4:0), EC 4.2.1.59
   (3R)-3-Hydroxyacyl-[acyl-carrier protein] => But-2-enoyl-[acyl-carrier protein] + Water  (cytosol)

81. enoyl-[acyl-carrier-protein] reductase (NADH) (n-C4:0), EC 1.3.1.9
   But-2-enoyl-[acyl-carrier protein] + proton + Nicotinamide adenine dinucleotide - reduced => Butyryl-ACP (n-C4:0ACP) + Nicotinamide adenine dinucleotide  (cytosol)
   Genes: UKU_RS07660

82. 3-oxoacyl-[acyl-carrier-protein] synthase (n-C6:0), EC 2.3.1.41
   Butyryl-ACP (n-C4:0ACP) + proton + Malonyl-[acyl-carrier protein] => 3-Oxohexanoyl-[acyl-carrier protein] + acyl carrier protein + Carbon dioxide  (cytosol)
   Genes: UKU_RS19030 and (UKU_RS19005 or UKU_RS07665)

83. 3-oxoacyl-[acyl-carrier-protein] reductase (n-C6:0), EC 1.1.1.100
   3-Oxohexanoyl-[acyl-carrier protein] + proton + Nicotinamide adenine dinucleotide phosphate - reduced <=> (R)-3-Hydroxyhexanoyl-[acyl-carrier protein] + Nicotinamide adenine dinucleotide phosphate  (cytosol)
   Genes: UKU_RS19010

84. 3-hydroxyacyl-[acyl-carrier-protein] dehydratase (n-C6:0), EC 4.2.1.59
   (R)-3-Hydroxyhexanoyl-[acyl-carrier protein] => Water + trans-Hex-2-enoyl-[acyl-carrier protein]  (cytosol)

85. enoyl-[acyl-carrier-protein] reductase (NADH) (n-C6:0), EC 1.3.1.9
   proton + Nicotinamide adenine dinucleotide - reduced + trans-Hex-2-enoyl-[acyl-carrier protein] => Hexanoyl-ACP (n-C6:0ACP) + Nicotinamide adenine dinucleotide  (cytosol)
   Genes: UKU_RS07660

86. 3-oxoacyl-[acyl-carrier-protein] synthase (n-C8:0), EC 2.3.1.41
   proton + Hexanoyl-ACP (n-C6:0ACP) + Malonyl-[acyl-carrier protein] => 3-Oxooctanoyl-[acyl-carrier protein] + acyl carrier protein + Carbon dioxide  (cytosol)
   Genes: (UKU_RS19005 or UKU_RS07665) and UKU_RS19030

87. 3-oxoacyl-[acyl-carrier-protein] reductase (n-C8:0), EC 1.1.1.100
   3-Oxooctanoyl-[acyl-carrier protein] + proton + Nicotinamide adenine dinucleotide phosphate - reduced <=> (R)-3-Hydroxyoctanoyl-[acyl-carrier protein] + Nicotinamide adenine dinucleotide phosphate  (cytosol)
   Genes: UKU_RS19010

88. 3-hydroxyacyl-[acyl-carrier-protein] dehydratase (n-C8:0), EC 4.2.1.59
   (R)-3-Hydroxyoctanoyl-[acyl-carrier protein] => Water + trans-Oct-2-enoyl-[acyl-carrier protein]  (cytosol)

89. enoyl-[acyl-carrier-protein] reductase (NADH) (n-C8:0), EC 1.3.1.9
   proton + Nicotinamide adenine dinucleotide - reduced + trans-Oct-2-enoyl-[acyl-carrier protein] => Nicotinamide adenine dinucleotide + Octanoyl-ACP (n-C8:0ACP)  (cytosol)
   Genes: UKU_RS07660

90. 3-oxoacyl-[acyl-carrier-protein] synthase (n-C10:0), EC 2.3.1.41
   proton + Malonyl-[acyl-carrier protein] + Octanoyl-ACP (n-C8:0ACP) => 3-Oxodecanoyl-[acyl-carrier protein] + acyl carrier protein + Carbon dioxide  (cytosol)
   Genes: (UKU_RS19005 or UKU_RS07665) and UKU_RS19030

91. 3-oxoacyl-[acyl-carrier-protein] reductase (n-C10:0), EC 1.1.1.100
   3-Oxodecanoyl-[acyl-carrier protein] + proton + Nicotinamide adenine dinucleotide phosphate - reduced <=> (R)-3-Hydroxydecanoyl-[acyl-carrier protein] + Nicotinamide adenine dinucleotide phosphate  (cytosol)
   Genes: UKU_RS19010

92. 3-hydroxyacyl-[acyl-carrier-protein] dehydratase (n-C10:0), EC 4.2.1.59
   (R)-3-Hydroxydecanoyl-[acyl-carrier protein] => Water + trans-Dec-2-enoyl-[acyl-carrier protein]  (cytosol)

93. enoyl-[acyl-carrier-protein] reductase (NADH) (n-C10:0), EC 1.3.1.9
   proton + Nicotinamide adenine dinucleotide - reduced + trans-Dec-2-enoyl-[acyl-carrier protein] => Decanoyl-ACP (n-C10:0ACP) + Nicotinamide adenine dinucleotide  (cytosol)
   Genes: UKU_RS07660

94. 3-oxoacyl-[acyl-carrier-protein] synthase (n-C12:0), EC 2.3.1.41
   Decanoyl-ACP (n-C10:0ACP) + proton + Malonyl-[acyl-carrier protein] => 3-Oxododecanoyl-[acyl-carrier protein] + acyl carrier protein + Carbon dioxide  (cytosol)
   Genes: UKU_RS19030 and (UKU_RS19005 or UKU_RS07665)

95. 3-oxoacyl-[acyl-carrier-protein] reductase (n-C12:0), EC 1.1.1.100
   3-Oxododecanoyl-[acyl-carrier protein] + proton + Nicotinamide adenine dinucleotide phosphate - reduced <=> (R)-3-Hydroxydodecanoyl-[acyl-carrier protein] + Nicotinamide adenine dinucleotide phosphate  (cytosol)
   Genes: UKU_RS19010

96. 3-hydroxyacyl-[acyl-carrier-protein] dehydratase (n-C12:0), EC 4.2.1.59
   (R)-3-Hydroxydodecanoyl-[acyl-carrier protein] => Water + trans-Dodec-2-enoyl-[acyl-carrier protein]  (cytosol)

97. enoyl-[acyl-carrier-protein] reductase (NADH) (n-C12:0), EC 1.3.1.9
   proton + Nicotinamide adenine dinucleotide - reduced + trans-Dodec-2-enoyl-[acyl-carrier protein] => Dodecanoyl-ACP (n-C12:0ACP) + Nicotinamide adenine dinucleotide  (cytosol)
   Genes: UKU_RS07660

98. 3-oxoacyl-[acyl-carrier-protein] synthase (n-C14:0), EC 2.3.1.41
   Dodecanoyl-ACP (n-C12:0ACP) + proton + Malonyl-[acyl-carrier protein] => 3-Oxotetradecanoyl-[acyl-carrier protein] + acyl carrier protein + Carbon dioxide  (cytosol)
   Genes: UKU_RS19030 and (UKU_RS07665 or UKU_RS19005)

99. 3-oxoacyl-[acyl-carrier-protein] reductase (n-C14:0), EC 1.1.1.100
   3-Oxotetradecanoyl-[acyl-carrier protein] + proton + Nicotinamide adenine dinucleotide phosphate - reduced <=> (R)-3-Hydroxytetradecanoyl-[acyl-carrier protein] + Nicotinamide adenine dinucleotide phosphate  (cytosol)
   Genes: UKU_RS19010

100. 3-hydroxyacyl-[acyl-carrier-protein] dehydratase (n-C14:0), EC 4.2.1.59
   (R)-3-Hydroxytetradecanoyl-[acyl-carrier protein] => Water + trans-Tetradec-2-enoyl-[acyl-carrier protein]  (cytosol)

101. enoyl-[acyl-carrier-protein] reductase (NADH) (n-C14:0), EC 1.3.1.9
   proton + Nicotinamide adenine dinucleotide - reduced + trans-Tetradec-2-enoyl-[acyl-carrier protein] => Myristoyl-ACP (n-C14:0ACP) + Nicotinamide adenine dinucleotide  (cytosol)
   Genes: UKU_RS07660

102. 3-oxoacyl-[acyl-carrier-protein] synthase (n-C16:0), EC 2.3.1.41
   proton + Malonyl-[acyl-carrier protein] + Myristoyl-ACP (n-C14:0ACP) => 3-Oxohexadecanoyl-[acyl-carrier protein] + acyl carrier protein + Carbon dioxide  (cytosol)
   Genes: UKU_RS19030 and (UKU_RS19005 or UKU_RS07665)

103. 3-oxoacyl-[acyl-carrier-protein] reductase (n-C16:0), EC 1.1.1.100
   3-Oxohexadecanoyl-[acyl-carrier protein] + proton + Nicotinamide adenine dinucleotide phosphate - reduced <=> R-3-hydroxypalmitoyl-[acyl-carrier protein] + Nicotinamide adenine dinucleotide phosphate  (cytosol)
   Genes: UKU_RS19010

104. 3-hydroxyacyl-[acyl-carrier-protein] dehydratase (n-C16:0), EC 4.2.1.59
   R-3-hydroxypalmitoyl-[acyl-carrier protein] => Water + trans-Hexadec-2-enoyl-[acyl-carrier protein]  (cytosol)

105. enoyl-[acyl-carrier-protein] reductase (NADH) (n-C16:0), EC 1.3.1.9
   proton + Nicotinamide adenine dinucleotide - reduced + trans-Hexadec-2-enoyl-[acyl-carrier protein] => Nicotinamide adenine dinucleotide + Palmitoyl-ACP (n-C16:0ACP)  (cytosol)
   Genes: UKU_RS07660

106. 3-oxoacyl-[acyl-carrier-protein] synthase (n-C18:0), EC 2.3.1.41
   proton + Malonyl-[acyl-carrier protein] + Palmitoyl-ACP (n-C16:0ACP) => 3-Oxooctadecanoyl-[acyl-carrier protein] + acyl carrier protein + Carbon dioxide  (cytosol)
   Genes: (UKU_RS19005 or UKU_RS07665) and UKU_RS19030

107. 3-oxoacyl-[acyl-carrier-protein] reductase (n-C18:0), EC 1.1.1.100
   3-Oxooctadecanoyl-[acyl-carrier protein] + proton + Nicotinamide adenine dinucleotide phosphate - reduced <=> (R)-3-Hydroxyoctadecanoyl-[acyl-carrier protein] + Nicotinamide adenine dinucleotide phosphate  (cytosol)
   Genes: UKU_RS19010

108. 3-hydroxyacyl-[acyl-carrier-protein] dehydratase (n-C18:0), EC 4.2.1.59
   (R)-3-Hydroxyoctadecanoyl-[acyl-carrier protein] => Water + trans-octadec-2-enoyl-[acyl-carrier protein]  (cytosol)

109. enoyl-[acyl-carrier-protein] reductase (NADH) (n-C18:0), EC 1.3.1.9
   proton + Nicotinamide adenine dinucleotide - reduced + trans-octadec-2-enoyl-[acyl-carrier protein] => Nicotinamide adenine dinucleotide + Octadecanoyl-ACP (n-C18:0ACP)  (cytosol)
   Genes: UKU_RS07660